Generic genome-scale metabolic model of Homo sapiens (QuantitativeBiology/ai-hackathon-humangem): Oxidative phosphorylation
Organism: Homo sapiens
10 reactions and 101 genes.

reaction | equation | compartment | EC | gene rule | PMID
MAR03975: diphosphate phosphohydrolase | H2O + PPi → H+ + 2 Pi | endoplasmic reticulum | 3.6.1.1 | LHPP or PPA2 or PRUNE1 or PPA1 | 10542310, 16300924
MAR03977: diphosphate phosphohydrolase | H2O + PPi → H+ + 2 Pi | cytosol | 3.6.1.1 | LHPP or PPA2 or PRUNE1 or PPA1 | 10542310, 16300924
MAR03979: diphosphate phosphohydrolase | H2O + PPi → H+ + 2 Pi | peroxisome | 3.6.1.1 | LHPP or PPA2 or PRUNE1 or PPA1 | 10542310, 16300924
MAR06911: electron-transferring-flavoprotein dehydrogenase (ubiquinone) | FADH2 + ubiquinone ⇌ FAD + ubiquinol | mitochondria | 1.5.5.1 | ETFB and ETFA and ETFDH | 34428349
MAR06912: diphosphate phosphohydrolase | H2O + PPi → H+ + 2 Pi | mitochondria | 3.6.1.1 | LHPP or PPA2 or PRUNE1 or PPA1 | 10542310, 16300924
MAR06916: ATP phosphohydrolase | ADP [mitochondria] + 3 H+ [inner mitochondria] + Pi [mitochondria] → ATP [mitochondria] + 2 H+ [mitochondria] + H2O [mitochondria] | several | 7.1.2.2 | ATP5F1D and ATP5F1B and ATP5PB and ATP5F1E and ATP5MC2 and ATP5F1A and ATP5MC3 and ATP5PF and ATP5MJ and ATP5MC1 and ATP5F1C and ATP5MG and ATP5PD and ATP5ME and ATP5MK and MT-ATP6 and MT-ATP8 and ATP5MF and ATP5PO and ATP5MGL and ATP5F1EP2 | 2687158
MAR06921: NADH:ubiquinone oxidoreductase | 5 H+ [mitochondria] + NADH [mitochondria] + ubiquinone [mitochondria] → 4 H+ [inner mitochondria] + NAD+ [mitochondria] + ubiquinol [mitochondria] | several | 7.1.1.2 | NDUFAB1 and NDUFS1 and NDUFB4 and NDUFB2 and NDUFB7 and NDUFC1 and NDUFS8 and NDUFS7 and NDUFB3 and NDUFA8 and NDUFA1 and NDUFA5 and NDUFA10 and NDUFA2 and NDUFB5 and NDUFA9 and NDUFB10 and NDUFS6 and NDUFB11 and NDUFB9 and NDUFC2 and NDUFS2 and NDUFV3 and NDUFS4 and NDUFB6 and NDUFB8 and NDUFV1 and NDUFS5 and NDUFA3 and NDUFA11 and NDUFV2 and NDUFB1 and NDUFA12 and NDUFA6 and NDUFA13 and COXFA4 and MT-ND6 and MT-ND2 and MT-ND5 and MT-ND3 and MT-ND4 and MT-ND1 and MT-ND4L and NDUFS3 and NDUFA7 | 27626371, 12611891
MAR06914: ferrocytochrome-c:oxygen oxidoreductase | 4 ferrocytochrome C [mitochondria] + 8 H+ [mitochondria] + O2 [mitochondria] → 4 ferricytochrome C [mitochondria] + 4 H+ [inner mitochondria] + 2 H2O [mitochondria] | several | 7.1.1.9 | MT-CO1 and MT-CO2 and MT-CO3 and (COX4I1 or COX4I2) and COX5A and COX5B and (COX6A1 or COX6A2) and (COX6B1 or COX6B2) and COX6C and (COX7A1 or COX7A2) and COX7B and COX7B2 and COX7C and COX8A and COXFA4 | 3030416
MAR06918: ubiquinol:ferricytochrome-c oxidoreductase | 2 ferricytochrome C [mitochondria] + 2 H+ [mitochondria] + ubiquinol [mitochondria] → 2 ferrocytochrome C [mitochondria] + 4 H+ [inner mitochondria] + ubiquinone [mitochondria] | several | 7.1.1.8 | UQCRC1 and UQCR11 and UQCRC2 and UQCRB and UQCRQ and UQCRFS1 and UQCRH and CYC1 and UQCR10 and MT-CYB | 459885
MAR13081: CYOOm3i | 4 ferrocytochrome C [mitochondria] + 7.92 H+ [mitochondria] + O2 [mitochondria] → 4 ferricytochrome C [mitochondria] + 4 H+ [inner mitochondria] + 1.96 H2O [mitochondria] + 0.02 O2- [mitochondria] | several | 7.1.1.9 | MT-CO1 and MT-CO2 and MT-CO3 and (COX4I1 or COX4I2) and COX5A and COX5B and (COX6A1 or COX6A2) and (COX6B1 or COX6B2) and COX6C and (COX7A1 or COX7A2) and COX7B and COX7B2 and COX7C and COX8A and COXFA4 | - Closed in the default model.